A KEGG organism pathway
Organism: Paroceanicella profunda (Prokaryotes > Bacteria > Alphaproteobacteria > Paroceanicella)
The steps and any description are KEGG's general ones. This genome's genes are matched to them by orthology.

[Reaction sequence 1]
Step 1: IMP => Xanthosine 5'-phosphate. IMP + NAD+ + H2O <=> Xanthosine 5'-phosphate + NADH + H+ (R01130, EC 1.1.1.205). Catalysed by IMP dehydrogenase: guaB (FDP22_14475).
Step 2: Xanthosine 5'-phosphate => GMP. ATP + Xanthosine 5'-phosphate + Ammonia <=> AMP + Diphosphate + GMP (R01230, EC 6.3.5.2). Catalysed by GMP synthase (glutamine-hydrolysing): guaA (FDP22_16700). Alternatively: ATP + Xanthosine 5'-phosphate + L-Glutamine + H2O <=> AMP + Diphosphate + GMP + L-Glutamate (R01231, EC 6.3.5.2). Catalysed by GMP synthase (glutamine-hydrolysing): guaA.
Step 3: GMP <=> GDP. ATP + GMP <=> ADP + GDP (R00332, EC 2.7.4.8). Catalysed by guanylate kinase: FDP22_02170.
Step 4: GDP <=> GTP. ATP + GDP <=> ADP + GTP (R00330, EC 2.7.4.6). Catalysed by nucleoside-diphosphate kinase: FDP22_12410.

[Reaction sequence 2]
Step 1: UMP <=> UDP. ATP + UMP <=> ADP + UDP (R00158, EC 2.7.4.22). Catalysed by uridylate kinase: FDP22_13650.
Step 2: UDP <=> UTP. ATP + UDP <=> ADP + UTP (R00156, EC 2.7.4.6). Catalysed by nucleoside-diphosphate kinase: FDP22_12410.
Step 3: UTP => CTP. ATP + UTP + Ammonia <=> ADP + Orthophosphate + CTP (R00571, EC 6.3.4.2). Catalysed by CTP synthase: FDP22_02635. Alternatively: ATP + UTP + L-Glutamine + H2O <=> ADP + Orthophosphate + CTP + L-Glutamate (R00573, EC 6.3.4.2). Catalysed by CTP synthase: FDP22_02635.
Step 4: CTP <=> CDP. ATP + CDP <=> ADP + CTP (R00570, EC 2.7.4.6). Catalysed by nucleoside-diphosphate kinase: FDP22_12410.

[Reaction sequence 3 (genes listed for only part of it)]
Step 1: AMP => IMP. Reaction R00181. No gene is listed for this step.
Step 2: IMP => Inosine. IMP + H2O <=> Inosine + Orthophosphate (R01126, EC 3.1.3.5). Catalysed by 5'/3'-nucleotidase: surE (FDP22_13330), surE (FDP22_13380); 5'-nucleotidase / UDP-sugar diphosphatase: FDP22_11060.
Step 3: From the substrate of step 1: AMP => Adenosine. AMP + H2O <=> Adenosine + Orthophosphate (R00183, EC 3.1.3.5). Catalysed by 5'/3'-nucleotidase: surE; 5'-nucleotidase / UDP-sugar diphosphatase: FDP22_11060.
Step 4: Adenosine => Inosine. Adenosine + H2O <=> Inosine + Ammonia (R01560, EC 3.5.4.4). Catalysed by adenosine deaminase: add (FDP22_20030); purine-nucleoside/S-methyl-5'-thioadenosine phosphorylase / adenosine deaminase: pgeF (FDP22_09585).
Step 5: Inosine <=> Hypoxanthine. Inosine + Orthophosphate <=> Hypoxanthine + alpha-D-Ribose 1-phosphate (R01863, EC 2.4.2.1). Catalysed by purine-nucleoside phosphorylase: FDP22_20050; purine-nucleoside/S-methyl-5'-thioadenosine phosphorylase / adenosine deaminase: pgeF.
Step 6: Hypoxanthine => Xanthine. Hypoxanthine + NAD+ + H2O <=> Xanthine + NADH + H+ (R01768, EC 1.17.1.4). Catalysed by xanthine dehydrogenase YagR molybdenum-binding subunit: FDP22_05480, FDP22_08630, FDP22_15915; xanthine dehydrogenase YagS FAD-binding subunit: FDP22_05475, FDP22_08635, FDP22_15920; xanthine dehydrogenase small subunit: xdhA (FDP22_19935); xanthine dehydrogenase large subunit: xdhB (FDP22_19940); xanthine dehydrogenase YagT iron-sulfur-binding subunit: paoA (FDP22_05470), FDP22_08640, FDP22_15925.
Step 7: Xanthine => Urate. Xanthine + NAD+ + H2O <=> Urate + NADH + H+ (R02103, EC 1.17.1.4). Catalysed by xanthine dehydrogenase YagR molybdenum-binding subunit: FDP22_05480, FDP22_08630, FDP22_15915; xanthine dehydrogenase YagS FAD-binding subunit: FDP22_05475, FDP22_08635, FDP22_15920; xanthine dehydrogenase small subunit: xdhA; xanthine dehydrogenase large subunit: xdhB; xanthine dehydrogenase YagT iron-sulfur-binding subunit: paoA, FDP22_08640, FDP22_15925.

[Reaction sequence 4]
Step 1: IMP => N6-(1,2-Dicarboxyethyl)-AMP. GTP + IMP + L-Aspartate <=> GDP + Orthophosphate + N6-(1,2-Dicarboxyethyl)-AMP (R01135, EC 6.3.4.4). Catalysed by adenylosuccinate synthase: FDP22_14155.
Step 2: N6-(1,2-Dicarboxyethyl)-AMP => AMP. N6-(1,2-Dicarboxyethyl)-AMP <=> Fumarate + AMP (R01083, EC 4.3.2.2). Catalysed by adenylosuccinate lyase: FDP22_08660.
Step 3: AMP <=> ADP. ATP + AMP <=> 2 ADP (R00127, EC 2.7.4.3). Catalysed by adenylate kinase: FDP22_01605.
Step 4: ADP <=> ATP. ATP + NDP <=> ADP + Nucleoside triphosphate (R00331, EC 2.7.4.6). Catalysed by nucleoside-diphosphate kinase: FDP22_12410.

[Reaction sequence 5]
Step 1: GMP => Guanosine. GMP + H2O <=> Guanosine + Orthophosphate (R01227, EC 3.1.3.5). Catalysed by 5'/3'-nucleotidase: surE; 5'-nucleotidase / UDP-sugar diphosphatase: FDP22_11060.
Step 2: Guanosine <=> Guanine. Guanosine + Orthophosphate <=> Guanine + alpha-D-Ribose 1-phosphate (R02147, EC 2.4.2.1). Catalysed by purine-nucleoside phosphorylase: FDP22_20050; purine-nucleoside/S-methyl-5'-thioadenosine phosphorylase / adenosine deaminase: pgeF.
Step 3: Guanine => Xanthine. Guanine + H2O <=> Xanthine + Ammonia (R01676, EC 3.5.4.3). Catalysed by guanine deaminase: guaD (FDP22_19980).
Step 4: Xanthine => Urate. Reaction R02103 (FDP22_05480, FDP22_08630, FDP22_15915, FDP22_05475, FDP22_08635, FDP22_15920, xdhA, xdhB, paoA, FDP22_08640, FDP22_15925), as in step 7 of reaction sequence 3.

[Reaction sequence 6]
Step 1: ADP => dADP. dADP + Thioredoxin disulfide + H2O <=> Thioredoxin + ADP (R02017, EC 1.17.4.1). Catalysed by ribonucleoside-diphosphate reductase alpha chain: FDP22_15045, FDP22_19890.
Step 2: dADP <=> dATP. ATP + dADP <=> ADP + dATP (R01137, EC 2.7.4.6). Catalysed by nucleoside-diphosphate kinase: FDP22_12410.
Step 3: New starting compound: GDP => dGDP. dGDP + Thioredoxin disulfide + H2O <=> GDP + Thioredoxin (R02019, EC 1.17.4.1). Catalysed by ribonucleoside-diphosphate reductase alpha chain: FDP22_15045, FDP22_19890.
Step 4: dGDP <=> dGTP. ATP + dGDP <=> ADP + dGTP (R01857, EC 2.7.4.6). Catalysed by nucleoside-diphosphate kinase: FDP22_12410.
Step 5: New starting compound: CDP => dCDP. dCDP + Thioredoxin disulfide + H2O <=> Thioredoxin + CDP (R02024, EC 1.17.4.1). Catalysed by ribonucleoside-diphosphate reductase alpha chain: FDP22_15045, FDP22_19890.
Step 6: dCDP <=> dCTP. ATP + dCDP <=> ADP + dCTP (R02326, EC 2.7.4.6). Catalysed by nucleoside-diphosphate kinase: FDP22_12410.
Step 7: New starting compound: UDP <=> dUDP. dUDP + Thioredoxin disulfide + H2O <=> Thioredoxin + UDP (R02018, EC 1.17.4.1). Catalysed by ribonucleoside-diphosphate reductase alpha chain: FDP22_15045, FDP22_19890.
Step 8: dUDP <=> dUTP. ATP + dUDP <=> ADP + dUTP (R02331, EC 2.7.4.6). Catalysed by nucleoside-diphosphate kinase: FDP22_12410.

[Reaction sequence 7]
Step 1: UDP <=> dUDP. Reaction R02018 (FDP22_15045, FDP22_19890), as in step 7 of reaction sequence 6.
Step 2: dUDP <=> dUTP. Reaction R02331 (FDP22_12410), as in step 8 of reaction sequence 6.
Step 3: dUTP => dUMP. dUTP + H2O <=> dUMP + Diphosphate (R02100, EC 3.6.1.23). Catalysed by dUTP diphosphatase: FDP22_07305.
Step 4: dUMP => dTMP. 5,10-Methylenetetrahydrofolate + dUMP + NADPH + H+ <=> Tetrahydrofolate + dTMP + NADP+ (R06613, EC 2.1.1.148). Catalysed by thymidylate synthase (FAD): FDP22_06005.
Step 5: dTMP => dTDP. ATP + dTMP <=> ADP + dTDP (R02094, EC 2.7.4.9). Catalysed by dTMP kinase: tmk (FDP22_02485).
Step 6: dTDP <=> dTTP. ATP + dTDP <=> ADP + dTTP (R02093, EC 2.7.4.6). Catalysed by nucleoside-diphosphate kinase: FDP22_12410.

[Further reactions]
* AMP => Adenine. AMP + H2O <=> Adenine + D-Ribose 5-phosphate (R00182, EC 3.2.2.4). Catalysed by AMP nucleosidase: FDP22_13520.
* Adenine <=> AMP. AMP + Diphosphate <=> Adenine + 5-Phospho-alpha-D-ribose 1-diphosphate (R00190, EC 2.4.2.7). Catalysed by adenine phosphoribosyltransferase: FDP22_09370.
* Adenine => Hypoxanthine. Adenine + H2O <=> Hypoxanthine + Ammonia (R01244, EC 3.5.4.2). Catalysed by adenine deaminase: FDP22_13525, FDP22_19430.
* Hypoxanthine => IMP. IMP + Diphosphate <=> Hypoxanthine + 5-Phospho-alpha-D-ribose 1-diphosphate (R01132, EC 2.4.2.8). Catalysed by hypoxanthine phosphoribosyltransferase: hpt (FDP22_14575).
* dGTP => Deoxyguanosine. dGTP + H2O <=> Deoxyguanosine + Triphosphate (R01856, EC 3.1.5.1). Catalysed by dGTPase: FDP22_17270.
* dGMP => Deoxyguanosine. dGMP + H2O <=> Deoxyguanosine + Orthophosphate (R01968, EC 3.1.3.5, 3.1.3.89). Catalysed by 5'/3'-nucleotidase: surE; 5'-nucleotidase: FDP22_06445; 5'-nucleotidase / UDP-sugar diphosphatase: FDP22_11060.
* Deoxyguanosine <=> Guanine. Deoxyguanosine + Orthophosphate <=> Guanine + 2-Deoxy-D-ribose 1-phosphate (R01969, EC 2.4.2.1). Catalysed by purine-nucleoside phosphorylase: FDP22_20050.
* Guanine => GMP. GMP + Diphosphate <=> Guanine + 5-Phospho-alpha-D-ribose 1-diphosphate (R01229, EC 2.4.2.22, 2.4.2.8). Catalysed by hypoxanthine phosphoribosyltransferase: hpt; xanthine phosphoribosyltransferase: FDP22_17440.
* dGMP <=> dGDP. ATP + dGMP <=> ADP + dGDP (R02090, EC 2.7.4.8). Catalysed by guanylate kinase: FDP22_02170.
* Cytosine => Uracil. Cytosine + H2O <=> Uracil + Ammonia (R00974, EC 3.5.4.1). Catalysed by cytosine/creatinine deaminase: FDP22_11875, FDP22_19220, FDP22_20675.
* Uracil => UMP. UMP + Diphosphate <=> Uracil + 5-Phospho-alpha-D-ribose 1-diphosphate (R00966, EC 2.4.2.9). Catalysed by uracil phosphoribosyltransferase: FDP22_20025.
* UMP => Uridine. UMP + H2O <=> Uridine + Orthophosphate (R00963, EC 3.1.3.5). Catalysed by 5'/3'-nucleotidase: surE; 5'-nucleotidase / UDP-sugar diphosphatase: FDP22_11060.
* CMP => Cytidine. CMP + H2O <=> Cytidine + Orthophosphate (R00511, EC 3.1.3.5). Catalysed by 5'/3'-nucleotidase: surE; 5'-nucleotidase / UDP-sugar diphosphatase: FDP22_11060.
* CMP <=> CDP. ATP + CMP <=> ADP + CDP (R00512, EC 2.7.4.25). Catalysed by CMP/dCMP kinase: FDP22_07145.
* Cytidine => Uridine. Cytidine + H2O <=> Uridine + Ammonia (R01878, EC 3.5.4.5). Catalysed by cytidine deaminase: FDP22_20055.
* dUMP => dUDP. ATP + dUMP <=> ADP + dUDP (R02098, EC 2.7.4.9). Catalysed by dTMP kinase: tmk.
* dUMP => Deoxyuridine. dUMP + H2O <=> Deoxyuridine + Orthophosphate (R02102, EC 3.1.3.5, 3.1.3.89). Catalysed by 5'/3'-nucleotidase: surE; 5'-nucleotidase: FDP22_06445; 5'-nucleotidase / UDP-sugar diphosphatase: FDP22_11060.
* Deoxyuridine => dUMP. ATP + Deoxyuridine <=> ADP + dUMP (R02099, EC 2.7.1.21). Catalysed by thymidine kinase: FDP22_17885.
* dCMP => Deoxycytidine. dCMP + H2O <=> Deoxycytidine + Orthophosphate (R01664, EC 3.1.3.5, 3.1.3.89). Catalysed by 5'/3'-nucleotidase: surE; 5'-nucleotidase: FDP22_06445; 5'-nucleotidase / UDP-sugar diphosphatase: FDP22_11060.
* dCMP <=> dCDP. ATP + dCMP <=> ADP + dCDP (R01665, EC 2.7.4.25). Catalysed by CMP/dCMP kinase: FDP22_07145.
* Deoxycytidine => Deoxyuridine. Deoxycytidine + H2O <=> Deoxyuridine + Ammonia (R02485, EC 3.5.4.5). Catalysed by cytidine deaminase: FDP22_20055.
* dCTP => dUTP. dCTP + H2O <=> dUTP + Ammonia (R02325, EC 3.5.4.13). Catalysed by dCTP deaminase: FDP22_17250.
* dTMP => Thymidine. dTMP + H2O <=> Thymidine + Orthophosphate (R01569, EC 3.1.3.5, 3.1.3.89). Catalysed by 5'/3'-nucleotidase: surE; 5'-nucleotidase: FDP22_06445; 5'-nucleotidase / UDP-sugar diphosphatase: FDP22_11060.
* Thymidine => dTMP. ATP + Thymidine <=> ADP + dTMP (R01567, EC 2.7.1.21). Catalysed by thymidine kinase: FDP22_17885.
* Thymidine <=> Thymine. Thymidine + Orthophosphate <=> Thymine + 2-Deoxy-D-ribose 1-phosphate (R01570, EC 2.4.2.4). Catalysed by thymidine phosphorylase: deoA (FDP22_20040).
* dTTP => dTMP. dTTP + H2O <=> dTMP + Diphosphate (R11323, EC 3.6.1.9, 3.6.1.-). Catalysed by nucleoside triphosphate diphosphatase: mazG (FDP22_02110); nucleoside triphosphate pyrophosphatase: FDP22_05590, FDP22_07760.
* Adenosine <=> Adenine. Adenosine + Orthophosphate <=> Adenine + alpha-D-Ribose 1-phosphate (R01561, EC 2.4.2.1). Catalysed by purine-nucleoside phosphorylase: FDP22_20050; purine-nucleoside/S-methyl-5'-thioadenosine phosphorylase / adenosine deaminase: pgeF.
* Xanthine => Xanthosine 5'-phosphate. Xanthosine 5'-phosphate + Diphosphate <=> Xanthine + 5-Phospho-alpha-D-ribose 1-diphosphate (R02142, EC 2.4.2.22, 2.4.2.8). Catalysed by hypoxanthine phosphoribosyltransferase: hpt; xanthine phosphoribosyltransferase: FDP22_17440.
* Xanthosine 5'-phosphate => Xanthosine. Xanthosine 5'-phosphate + H2O <=> Xanthosine + Orthophosphate (R02719, EC 3.1.3.5). Catalysed by 5'/3'-nucleotidase: surE; 5'-nucleotidase / UDP-sugar diphosphatase: FDP22_11060.
* Xanthosine <=> Xanthine. Xanthosine + Orthophosphate <=> Xanthine + alpha-D-Ribose 1-phosphate (R02297, EC 2.4.2.1). Catalysed by purine-nucleoside phosphorylase: FDP22_20050.
* ATP => AMP. ATP + H2O <=> AMP + Diphosphate (R00087, EC 3.6.1.9). Catalysed by nucleoside triphosphate diphosphatase: mazG.
* GTP => GMP. GTP + H2O <=> GMP + Diphosphate (R00426, EC 3.6.1.9). Catalysed by nucleoside triphosphate diphosphatase: mazG.
* UTP => UMP. UTP + H2O <=> UMP + Diphosphate (R00662, EC 3.6.1.9, 3.6.1.-). Catalysed by nucleoside triphosphate diphosphatase: mazG; nucleoside triphosphate pyrophosphatase: FDP22_05590, FDP22_07760.
* CTP => CMP. CTP + H2O <=> CMP + Diphosphate (R00515, EC 3.6.1.9, 3.6.1.-). Catalysed by nucleoside triphosphate diphosphatase: mazG; nucleoside triphosphate pyrophosphatase: FDP22_05590, FDP22_07760.
* XTP => Xanthosine 5'-phosphate. XTP + H2O <=> Xanthosine 5'-phosphate + Diphosphate (R02720, EC 3.6.1.66). Catalysed by XTP/dITP diphosphohydrolase: FDP22_05650.
* dIDP <=> dITP. ATP + dIDP <=> ADP + dITP (R03530, EC 2.7.4.6). Catalysed by nucleoside-diphosphate kinase: FDP22_12410.
* dITP => 2'-Deoxyinosine 5'-phosphate. dITP + H2O <=> 2'-Deoxyinosine 5'-phosphate + Diphosphate (R03531, EC 3.6.1.66). Catalysed by XTP/dITP diphosphohydrolase: FDP22_05650.
* 2'-Deoxyinosine 5'-phosphate => Deoxyinosine. 2'-Deoxyinosine 5'-phosphate + H2O <=> Deoxyinosine + Orthophosphate (R12958, EC 3.1.3.5, 3.1.3.89). Catalysed by 5'/3'-nucleotidase: surE; 5'-nucleotidase: FDP22_06445; 5'-nucleotidase / UDP-sugar diphosphatase: FDP22_11060.
* Deoxyinosine <=> Hypoxanthine. Deoxyinosine + Orthophosphate <=> Hypoxanthine + 2-Deoxy-D-ribose 1-phosphate (R02748, EC 2.4.2.1). Catalysed by purine-nucleoside phosphorylase: FDP22_20050.
* IDP <=> ITP. ATP + IDP <=> ADP + ITP (R00722, EC 2.7.4.6). Catalysed by nucleoside-diphosphate kinase: FDP22_12410.
* dAMP <=> dADP. ATP + dAMP <=> ADP + dADP (R01547, EC 2.7.4.3). Catalysed by adenylate kinase: FDP22_01605.
* dAMP => Deoxyadenosine. dAMP + H2O <=> Deoxyadenosine + Orthophosphate (R02088, EC 3.1.3.5, 3.1.3.89). Catalysed by 5'/3'-nucleotidase: surE; 5'-nucleotidase: FDP22_06445; 5'-nucleotidase / UDP-sugar diphosphatase: FDP22_11060.
* Deoxyadenosine => Deoxyinosine. Deoxyadenosine + H2O <=> Deoxyinosine + Ammonia (R02556, EC 3.5.4.4). Catalysed by adenosine deaminase: add.
* Deoxyadenosine <=> Adenine. Deoxyadenosine + Orthophosphate <=> Adenine + 2-Deoxy-D-ribose 1-phosphate (R02557, EC 2.4.2.1). Catalysed by purine-nucleoside phosphorylase: FDP22_20050.

This pathway is Nucleotide metabolism - Paroceanicella profunda.
KEGG pathway ppru01232
Class: Pathway map

[Modules complete in this genome]
* Adenine ribonucleotide biosynthesis, IMP => ADP,ATP (M00049)
* Guanine ribonucleotide biosynthesis, IMP => GDP,GTP (M00050)
* Pyrimidine ribonucleotide biosynthesis, UMP => UDP/UTP,CDP/CTP (M00052)
* Guanine ribonucleotide degradation, GMP => Urate (M00959)
* Adenine ribonucleotide degradation, AMP => Urate (M00958)
